Pathway: Carbon metabolism - Salmonella bongori serovar 48:z41:--
KEGG pathway sbv01200
Organism: Salmonella bongori serovar 48:z41:-- (Prokaryotes > Bacteria > Enterobacteria > Salmonella)
Derived from the reference map by orthology, which does not show that the pathway is active here.
Class: Pathway map

Pentose phosphate pathway (Pentose phosphate cycle) (module M00004, complete in this genome)
Step 1: beta-D-Glucose 6-phosphate => D-Glucono-1,5-lactone 6-phosphate. beta-D-Glucose 6-phosphate + NADP+ <=> D-Glucono-1,5-lactone 6-phosphate + NADPH + H+ (R02736, EC 1.1.1.363, 1.1.1.49). Catalysed by glucose-6-phosphate 1-dehydrogenase: N643_08390. Alternatively: beta-D-Glucose 6-phosphate + NAD+ <=> D-Glucono-1,5-lactone 6-phosphate + NADH + H+ (R10907, EC 1.1.1.363). Catalysed by glucose-6-phosphate 1-dehydrogenase: N643_08390.
Step 2: D-Glucono-1,5-lactone 6-phosphate => 6-Phospho-D-gluconate. D-Glucono-1,5-lactone 6-phosphate + H2O <=> 6-Phospho-D-gluconate (R02035, EC 3.1.1.31). Catalysed by 6-phosphogluconolactonase: N643_03380.
Step 3: 6-Phospho-D-gluconate => D-Ribulose 5-phosphate. 6-Phospho-D-gluconate + NADP+ <=> D-Ribulose 5-phosphate + CO2 + NADPH + H+ (R01528, EC 1.1.1.44). Catalysed by 6-phosphogluconate dehydrogenase: N643_09245. Alternatively: 6-Phospho-D-gluconate + NAD+ <=> D-Ribulose 5-phosphate + CO2 + NADH + H+ (R10221, EC 1.1.1.343). Catalysed by 6-phosphogluconate dehydrogenase: N643_09245.
Step 4: D-Ribulose 5-phosphate <=> D-Xylulose 5-phosphate (R01529, EC 5.1.3.1). Catalysed by ribulose-phosphate 3-epimerase: N643_15330.
Step 5: From the product of step 3: D-Ribulose 5-phosphate <=> D-Ribose 5-phosphate. D-Ribose 5-phosphate <=> D-Ribulose 5-phosphate (R01056, EC 5.3.1.6). Catalysed by ribose 5-phosphate isomerase A: N643_13030.
Step 6: D-Ribose 5-phosphate + D-Xylulose 5-phosphate <=> Sedoheptulose 7-phosphate + D-Glyceraldehyde 3-phosphate. Sedoheptulose 7-phosphate + D-Glyceraldehyde 3-phosphate <=> D-Ribose 5-phosphate + D-Xylulose 5-phosphate (R01641, EC 2.2.1.1). Catalysed by transketolase: N643_10405, N643_10410, N643_10935, N643_13185.
Step 7: Sedoheptulose 7-phosphate + D-Glyceraldehyde 3-phosphate <=> D-Erythrose 4-phosphate + D-Fructose 6-phosphate (R08575, EC 2.2.1.2). Catalysed by transaldolase: N643_00030, N643_10930.
Step 8: D-Erythrose 4-phosphate + D-Xylulose 5-phosphate <=> D-Fructose 6-phosphate + D-Glyceraldehyde 3-phosphate. D-Fructose 6-phosphate + D-Glyceraldehyde 3-phosphate <=> D-Erythrose 4-phosphate + D-Xylulose 5-phosphate (R01067, EC 2.2.1.1). Catalysed by transketolase: N643_10405, N643_10410, N643_10935, N643_13185.
Step 9: D-Fructose 6-phosphate <=> alpha-D-Glucose 6-phosphate. alpha-D-Glucose 6-phosphate <=> D-Fructose 6-phosphate (R13199, EC 5.3.1.9). Catalysed by glucose-6-phosphate isomerase: pgi (N643_18505).
Step 10: alpha-D-Glucose 6-phosphate <=> beta-D-Glucose 6-phosphate (R02739, EC 5.3.1.9). Catalysed by glucose-6-phosphate isomerase: pgi.

Glycolysis (Embden-Meyerhof pathway), glucose => pyruvate (module M00001, complete in this genome)
Step 1: alpha-D-Glucose => alpha-D-Glucose 6-phosphate. ATP + alpha-D-Glucose <=> ADP + alpha-D-Glucose 6-phosphate (R01786, EC 2.7.1.2). Catalysed by glucokinase: glk (N643_10710).
Step 2: alpha-D-Glucose 6-phosphate <=> D-Fructose 6-phosphate. Reaction R13199 (pgi), as in step 9 of module M00004.
Step 3: D-Fructose 6-phosphate => D-Fructose 1,6-bisphosphate. ATP + D-Fructose 6-phosphate <=> ADP + D-Fructose 1,6-bisphosphate (R00756, EC 2.7.1.11). Catalysed by 6-phosphofructokinase 1: N643_17965; 6-phosphofructokinase 2: N643_05630.
Step 4: D-Fructose 1,6-bisphosphate <=> Glycerone phosphate + D-Glyceraldehyde 3-phosphate (R01068, EC 4.1.2.13). Catalysed by fructose-bisphosphate aldolase, class II: N643_13110; fructose-bisphosphate aldolase, class I: N643_09510.
Step 5: Glycerone phosphate <=> D-Glyceraldehyde 3-phosphate. D-Glyceraldehyde 3-phosphate <=> Glycerone phosphate (R01015, EC 5.3.1.1). Catalysed by triosephosphate isomerase (TIM): N643_17990.
Step 6: D-Glyceraldehyde 3-phosphate <=> 3-Phospho-D-glyceroyl phosphate. D-Glyceraldehyde 3-phosphate + Orthophosphate + NAD+ <=> 3-Phospho-D-glyceroyl phosphate + NADH + H+ (R01061, EC 1.2.1.12). Catalysed by glyceraldehyde 3-phosphate dehydrogenase (phosphorylating): N643_05405.
Step 7: 3-Phospho-D-glyceroyl phosphate <=> 3-Phospho-D-glycerate. ATP + 3-Phospho-D-glycerate <=> ADP + 3-Phospho-D-glyceroyl phosphate (R01512, EC 2.7.2.3). Catalysed by phosphoglycerate kinase: N643_13115.
Step 8: 3-Phospho-D-glycerate <=> 2-Phospho-D-glycerate. 2-Phospho-D-glycerate <=> 3-Phospho-D-glycerate (R01518, EC 5.4.2.11, 5.4.2.12). Catalysed by 2,3-bisphosphoglycerate-dependent phosphoglycerate mutase: gpmA (N643_03320); 2,3-bisphosphoglycerate-independent phosphoglycerate mutase: N643_16340; 2,3-bisphosphoglycerate-dependent phosphoglycerate mutase: N643_20525.
Step 9: 2-Phospho-D-glycerate <=> Phosphoenolpyruvate. 2-Phospho-D-glycerate <=> Phosphoenolpyruvate + H2O (R00658, EC 4.2.1.11). Catalysed by enolase 1/2/3: eno (N643_12565).
Step 10: Phosphoenolpyruvate => Pyruvate. ATP + Pyruvate <=> ADP + Phosphoenolpyruvate (R00200, EC 2.7.1.40). Catalysed by pyruvate kinase: N643_05810, N643_08400.

Methylcitrate cycle (module M00982, complete in this genome)
Step 1: Oxaloacetate + Propanoyl-CoA <=> 2-Methylcitrate. 2-Methylcitrate + CoA <=> Propanoyl-CoA + Oxaloacetate + H2O (R00931, EC 2.3.3.5). Catalysed by 2-methylcitrate synthase: N643_01515.
Step 2: 2-Methylcitrate => 2-Methyl-trans-aconitate. Reaction R11263. No gene is listed for this step.
Step 3: 2-Methyl-trans-aconitate => (Z)-But-2-ene-1,2,3-tricarboxylate. Reaction R11264. No gene is listed for this step.
  Alternative to steps 2-3: 2-Methylcitrate => (Z)-But-2-ene-1,2,3-tricarboxylate. 2-Methylcitrate <=> (Z)-But-2-ene-1,2,3-tricarboxylate + H2O (R04424, EC 4.2.1.79). Catalysed by 2-methylcitrate dehydratase: prpD (N643_01520).
Step 4: (Z)-But-2-ene-1,2,3-tricarboxylate <=> (2S,3R)-3-Hydroxybutane-1,2,3-tricarboxylate. (2S,3R)-3-Hydroxybutane-1,2,3-tricarboxylate <=> (Z)-But-2-ene-1,2,3-tricarboxylate + H2O (R04425, EC 4.2.1.99). Catalysed by aconitate hydratase 2 / 2-methylisocitrate dehydratase: N643_00735; aconitate hydratase A / 2-methylisocitrate dehydratase: N643_07580.
Step 5: (2S,3R)-3-Hydroxybutane-1,2,3-tricarboxylate <=> Succinate. (2S,3R)-3-Hydroxybutane-1,2,3-tricarboxylate <=> Pyruvate + Succinate (R00409, EC 4.1.3.30). Catalysed by methylisocitrate lyase: prpB (N643_01510).
Step 6: Succinate <=> Fumarate. Quinone + Succinate <=> Hydroquinone + Fumarate (R02164, EC 1.3.5.1). Catalysed by succinate dehydrogenase flavoprotein subunit: sdhA (N643_03155); succinate dehydrogenase iron-sulfur subunit: sdhB (N643_03160); succinate dehydrogenase cytochrome b subunit: sdhC (N643_03145); succinate dehydrogenase membrane anchor subunit: sdhD (N643_03150); succinate dehydrogenase flavoprotein subunit: N643_19180; succinate dehydrogenase iron-sulfur subunit: N643_19175; succinate dehydrogenase subunit C: N643_19170; succinate dehydrogenase subunit D: N643_19165.
Step 7: Fumarate <=> (S)-Malate. (S)-Malate <=> Fumarate + H2O (R01082, EC 4.2.1.2). Catalysed by fumarate hydratase, class I: N643_06195, N643_18895; fumarate hydratase, class II: fumC (N643_06200).
Step 8: (S)-Malate <=> Oxaloacetate. (S)-Malate + NAD+ <=> Oxaloacetate + NADH + H+ (R00342, EC 1.1.1.37). Catalysed by malate dehydrogenase: N643_14700.

Entner-Doudoroff pathway, glucose-6P => glyceraldehyde-3P + pyruvate (module M00008, complete in this genome)
Step 1: beta-D-Glucose 6-phosphate => D-Glucono-1,5-lactone 6-phosphate. Reaction R02736 (N643_08390), as in step 1 of module M00004.
Step 2: D-Glucono-1,5-lactone 6-phosphate => 6-Phospho-D-gluconate. Reaction R02035 (N643_03380), as in step 2 of module M00004.
Step 3: 6-Phospho-D-gluconate => 2-Dehydro-3-deoxy-6-phospho-D-gluconate. 6-Phospho-D-gluconate <=> 2-Dehydro-3-deoxy-6-phospho-D-gluconate + H2O (R02036, EC 4.2.1.12). Catalysed by phosphogluconate dehydratase: N643_08385.
Step 4: 2-Dehydro-3-deoxy-6-phospho-D-gluconate <=> D-Glyceraldehyde 3-phosphate + Pyruvate (R05605, EC 4.1.2.14). Catalysed by 2-dehydro-3-deoxyphosphogluconate aldolase / (4S)-4-hydroxy-2-oxoglutarate aldolase: N643_08380.

Glycine cleavage system (module M00621, complete in this genome)
Step 1: Glycine + Lipoylprotein <=> [Protein]-S8-aminomethyldihydrolipoyllysine + CO2 (R03425, EC 1.4.4.2). Catalysed by glycine cleavage system P protein (glycine dehydrogenase): N643_12980.
Step 2: [Protein]-S8-aminomethyldihydrolipoyllysine + Tetrahydrofolate <=> Dihydrolipoylprotein + 5,10-Methylenetetrahydrofolate + Ammonia (R04125, EC 2.1.2.10). Catalysed by glycine cleavage system T protein (aminomethyltransferase): gcvT (N643_12990).
Step 3: Dihydrolipoylprotein => Lipoylprotein. Dihydrolipoylprotein + NAD+ <=> Lipoylprotein + NADH + H+ (R03815, EC 1.8.1.4). Catalysed by dihydrolipoyl dehydrogenase: N643_00715.
Step 4: From the substrate of step 2: Glycine + Tetrahydrofolate => Ammonia + 5,10-Methylenetetrahydrofolate. Glycine + Tetrahydrofolate + NAD+ <=> 5,10-Methylenetetrahydrofolate + Ammonia + CO2 + NADH + H+ (R01221, EC 1.4.1.27). Catalysed by glycine cleavage system P protein (glycine dehydrogenase): N643_12980; dihydrolipoyl dehydrogenase: N643_00715; glycine cleavage system T protein (aminomethyltransferase): gcvT; glycine cleavage system H protein: N643_12985.

Serine biosynthesis, glycerate-3P => serine (module M00020, complete in this genome)
Step 1: 3-Phospho-D-glycerate => 3-Phosphonooxypyruvate. 3-Phospho-D-glycerate + NAD+ <=> 3-Phosphonooxypyruvate + NADH + H+ (R01513, EC 1.1.1.95). Catalysed by D-3-phosphoglycerate dehydrogenase / 2-oxoglutarate reductase: N643_13025.
Step 2: 3-Phosphonooxypyruvate => O-Phospho-L-serine. O-Phospho-L-serine + 2-Oxoglutarate <=> 3-Phosphonooxypyruvate + L-Glutamate (R04173, EC 2.6.1.52). Catalysed by phosphoserine aminotransferase: N643_04145.
Step 3: O-Phospho-L-serine => L-Serine. O-Phospho-L-serine + H2O <=> L-Serine + Orthophosphate (R00582, EC 3.1.3.3). Catalysed by phosphoserine phosphatase: N643_20490.

Citrate cycle, first carbon oxidation, oxaloacetate => 2-oxoglutarate (module M00010, complete in this genome)
Step 1: Oxaloacetate + Acetyl-CoA <=> Citrate. Citrate + CoA <=> Acetyl-CoA + H2O + Oxaloacetate (R00351, EC 2.3.3.1, 2.3.3.5). Catalysed by citrate synthase: gltA (N643_03140); 2-methylcitrate synthase: N643_01515.
Step 2: Citrate => Isocitrate. Citrate <=> cis-Aconitate + H2O (R01325, EC 4.2.1.3). Catalysed by aconitate hydratase: N643_03400, N643_07580; aconitate hydratase 2 / 2-methylisocitrate dehydratase: N643_00735. Then: Isocitrate <=> cis-Aconitate + H2O (R01900, EC 4.2.1.3). Catalysed by aconitate hydratase: N643_03400, N643_07580; aconitate hydratase 2 / 2-methylisocitrate dehydratase: N643_00735. Alternatively: Citrate <=> Isocitrate (R01324, EC 4.2.1.3). Catalysed by aconitate hydratase: N643_03400, N643_07580; aconitate hydratase 2 / 2-methylisocitrate dehydratase: N643_00735.
Step 3: Isocitrate => 2-Oxoglutarate. Isocitrate + NADP+ <=> Oxalosuccinate + NADPH + H+ (R01899, EC 1.1.1.42). Catalysed by isocitrate dehydrogenase: N643_05110. Then: Oxalosuccinate <=> 2-Oxoglutarate + CO2 (R00268, EC 1.1.1.42). Catalysed by isocitrate dehydrogenase: N643_05110. Alternatively: Isocitrate + NADP+ <=> 2-Oxoglutarate + CO2 + NADPH + H+ (R00267, EC 1.1.1.42). Catalysed by isocitrate dehydrogenase: N643_05110.

Pyruvate oxidation, pyruvate => acetyl-CoA (module M00307, complete in this genome)
Step 1: Pyruvate + Thiamin diphosphate => 2-(alpha-Hydroxyethyl)thiamine diphosphate. Pyruvate + Thiamin diphosphate <=> 2-(alpha-Hydroxyethyl)thiamine diphosphate + CO2 (R00014, EC 1.2.4.1). Catalysed by pyruvate dehydrogenase E1 component: aceE (N643_00705).
Step 2: 2-(alpha-Hydroxyethyl)thiamine diphosphate + Enzyme N6-(lipoyl)lysine <=> [Dihydrolipoyllysine-residue acetyltransferase] S-acetyldihydrolipoyllysine + Thiamin diphosphate (R03270, EC 1.2.4.1). Catalysed by pyruvate dehydrogenase E1 component: aceE.
Step 3: [Dihydrolipoyllysine-residue acetyltransferase] S-acetyldihydrolipoyllysine => Acetyl-CoA + Enzyme N6-(dihydrolipoyl)lysine. Acetyl-CoA + Enzyme N6-(dihydrolipoyl)lysine <=> CoA + [Dihydrolipoyllysine-residue acetyltransferase] S-acetyldihydrolipoyllysine (R02569, EC 2.3.1.12). Catalysed by pyruvate dehydrogenase E2 component (dihydrolipoyllysine-residue acetyltransferase): aceF (N643_00710).
  Alternative to steps 1-3: Pyruvate => Acetyl-CoA. Pyruvate + CoA + NAD+ <=> Acetyl-CoA + CO2 + NADH + H+ (R00209, EC 1.2.1.104). Catalysed by pyruvate dehydrogenase E1 component: aceE; dihydrolipoyl dehydrogenase: N643_00715; pyruvate dehydrogenase E2 component (dihydrolipoyllysine-residue acetyltransferase): aceF. Alternatively: 2 Reduced ferredoxin + Acetyl-CoA + CO2 + 2 H+ <=> 2 Oxidized ferredoxin + Pyruvate + CoA (R01196, EC 1.2.7.1). Catalysed by pyruvate-ferredoxin/flavodoxin oxidoreductase: N643_07170. Alternatively: Pyruvate + CoA + Oxidized flavodoxin <=> Acetyl-CoA + CO2 + Reduced flavodoxin (R10866, EC 1.2.8.1). Catalysed by pyruvate-ferredoxin/flavodoxin oxidoreductase: N643_07170.
Step 4: Enzyme N6-(dihydrolipoyl)lysine => Enzyme N6-(lipoyl)lysine. Enzyme N6-(dihydrolipoyl)lysine + NAD+ <=> Enzyme N6-(lipoyl)lysine + NADH + H+ (R07618, EC 1.8.1.4). Catalysed by dihydrolipoyl dehydrogenase: N643_00715.

Cysteine biosynthesis, serine => cysteine (module M00021, complete in this genome)
Step 1: L-Serine => O-Acetyl-L-serine. L-Serine + Acetyl-CoA <=> O-Acetyl-L-serine + CoA (R00586, EC 2.3.1.30). Catalysed by serine O-acetyltransferase: cysE (N643_16315).
Step 2: O-Acetyl-L-serine + Hydrogen sulfide => L-Cysteine. O-Acetyl-L-serine + Hydrogen sulfide <=> L-Cysteine + Acetate (R00897, EC 2.5.1.47). Catalysed by cysteine synthase: N643_01925, N643_10825.

Phosphate acetyltransferase-acetate kinase pathway, acetyl-CoA => acetate (module M00579, complete in this genome)
Step 1: Acetyl-CoA <=> Acetyl phosphate. Acetyl-CoA + Orthophosphate <=> CoA + Acetyl phosphate (R00230, EC 2.3.1.8). Catalysed by phosphate acetyltransferase: N643_10395.
Step 2: Acetyl phosphate <=> Acetate. ATP + Acetate <=> ADP + Acetyl phosphate (R00315, EC 2.7.2.1). Catalysed by acetate kinase: N643_10390.

Reductive pentose phosphate cycle (Calvin cycle) (module M00165, partly present)
Step 1: CO2 + D-Ribulose 1,5-bisphosphate => 3-Phospho-D-glycerate. Reaction R00024. No gene is listed for this step.
Step 2: 3-Phospho-D-glycerate <=> 3-Phospho-D-glyceroyl phosphate. Reaction R01512 (N643_13115), as in step 7 of module M00001.
Step 3: 3-Phospho-D-glyceroyl phosphate <=> D-Glyceraldehyde 3-phosphate. Reaction R01061 (N643_05405), as in step 6 of module M00001.
Step 4: D-Glyceraldehyde 3-phosphate <=> Glycerone phosphate. Reaction R01015 (N643_17990), as in step 5 of module M00001.
Step 5: D-Glyceraldehyde 3-phosphate + Glycerone phosphate <=> D-Fructose 1,6-bisphosphate. Reaction R01068 (N643_13110, N643_09510), as in step 4 of module M00001.
Step 6: D-Fructose 1,6-bisphosphate => D-Fructose 6-phosphate. D-Fructose 1,6-bisphosphate + H2O <=> D-Fructose 6-phosphate + Orthophosphate (R00762, EC 3.1.3.11). Catalysed by fructose-1,6-bisphosphatase II: N643_13160, N643_18010; fructose-1,6-bisphosphatase I: N643_19530.
Step 7: D-Fructose 6-phosphate + D-Glyceraldehyde 3-phosphate <=> D-Erythrose 4-phosphate + D-Xylulose 5-phosphate. Reaction R01067 (N643_10405, N643_10410, N643_10935, N643_13185), as in step 8 of module M00004.
Step 8: D-Erythrose 4-phosphate + Glycerone phosphate => Sedoheptulose 1,7-bisphosphate. Sedoheptulose 1,7-bisphosphate <=> Glycerone phosphate + D-Erythrose 4-phosphate (R01829, EC 4.1.2.13). Catalysed by fructose-bisphosphate aldolase, class II: N643_13110; fructose-bisphosphate aldolase, class I: N643_09510.
Step 9: From the product of step 7: D-Erythrose 4-phosphate + D-Fructose 6-phosphate <=> Sedoheptulose 7-phosphate + D-Glyceraldehyde 3-phosphate. Reaction R08575 (N643_00030, N643_10930), as in step 7 of module M00004.
Step 10: From the product of step 8: Sedoheptulose 1,7-bisphosphate => Sedoheptulose 7-phosphate. Reaction R01845. No gene is listed for this step.
Step 11: Sedoheptulose 7-phosphate + D-Glyceraldehyde 3-phosphate <=> D-Ribose 5-phosphate + D-Xylulose 5-phosphate. Reaction R01641 (N643_10405, N643_10410, N643_10935, N643_13185), as in step 6 of module M00004.
Step 12: D-Ribose 5-phosphate <=> D-Ribulose 5-phosphate. Reaction R01056 (N643_13030), as in step 5 of module M00004.
Step 13: From the product of step 11: D-Xylulose 5-phosphate <=> D-Ribulose 5-phosphate. Reaction R01529 (N643_15330), as in step 4 of module M00004.
Step 14: D-Ribulose 5-phosphate => D-Ribulose 1,5-bisphosphate. ATP + D-Ribulose 5-phosphate <=> ADP + D-Ribulose 1,5-bisphosphate (R01523, EC 2.7.1.19). Catalysed by phosphoribulokinase: N643_15235.

Reductive citrate cycle (Arnon-Buchanan cycle) (module M00173, partly present)
Step 1: Acetyl-CoA <=> Pyruvate. Reaction R01196 (N643_07170), as in the alternative to steps 1-3 of module M00307. Alternatively: Reaction R10866 (N643_07170), as in the alternative to steps 1-3 of module M00307.
Step 2: Pyruvate => Phosphoenolpyruvate. ATP + Pyruvate + H2O <=> AMP + Phosphoenolpyruvate + Orthophosphate (R00199, EC 2.7.9.2). Catalysed by pyruvate, water dikinase: N643_05735.
Step 3: Phosphoenolpyruvate => Oxaloacetate. Orthophosphate + Oxaloacetate <=> H2O + Phosphoenolpyruvate + CO2 (R00345, EC 4.1.1.31). Catalysed by phosphoenolpyruvate carboxylase: N643_18150.
Step 4: Oxaloacetate <=> (S)-Malate. Reaction R00342 (N643_14700), as in step 8 of module M00982.
Step 5: (S)-Malate <=> Fumarate. Reaction R01082 (N643_06195, N643_18895, fumC), as in step 7 of module M00982.
Step 6: Fumarate <=> Succinate. Reaction R02164 (sdhA, sdhB, sdhC, sdhD, N643_19180, N643_19175, N643_19170, N643_19165), as in step 6 of module M00982.
Step 7: Succinate <=> Succinyl-CoA. ATP + Succinate + CoA <=> ADP + Orthophosphate + Succinyl-CoA (R00405, EC 6.2.1.5). Catalysed by succinyl-CoA synthetase alpha subunit: N643_03180; succinyl-CoA synthetase beta subunit: sucC (N643_03175).
Step 8: Succinyl-CoA <=> 2-Oxoglutarate. Reaction R01197. No gene is listed for this step.
Step 9: 2-Oxoglutarate <=> Isocitrate. Reaction R00267 (N643_05110), as in step 3 of module M00010.
Step 10: Isocitrate => cis-Aconitate. Reaction R01900 (N643_03400, N643_07580, N643_00735), as in step 2 of module M00010.
Step 11: cis-Aconitate => Citrate. Reaction R01325 (N643_03400, N643_07580, N643_00735), as in step 2 of module M00010.
Step 12: Citrate => (3S)-Citryl-CoA. Reaction R01322. No gene is listed for this step.
Step 13: (3S)-Citryl-CoA => Oxaloacetate + Acetyl-CoA. Reaction R00354. No gene is listed for this step.

Further reactions
  Acetyl-CoA => Malonyl-CoA. ATP + Acetyl-CoA + HCO3- <=> ADP + Orthophosphate + Malonyl-CoA (R00742, EC 6.4.1.2). Catalysed by acetyl-CoA carboxylase, biotin carboxylase subunit: N643_14805; acetyl-CoA carboxylase carboxyl transferase subunit alpha: N643_01085; acetyl-CoA carboxylase carboxyl transferase subunit beta: N643_10515; acetyl-CoA carboxylase biotin carboxyl carrier protein: N643_14800.
  3-Hydroxypropionyl-CoA => Propenoyl-CoA. 3-Hydroxypropionyl-CoA <=> Propenoyl-CoA + H2O (R03045, EC 4.2.1.17). Catalysed by 3-hydroxyacyl-CoA dehydrogenase / enoyl-CoA hydratase / 3-hydroxybutyryl-CoA epimerase: fadJ (N643_10610); 3-hydroxyacyl-CoA dehydrogenase / enoyl-CoA hydratase / 3-hydroxybutyryl-CoA epimerase / enoyl-CoA isomerase: fadB (N643_17595).
  (R)-Methylmalonyl-CoA <=> Succinyl-CoA (R00833, EC 5.4.99.2). Catalysed by methylmalonyl-CoA mutase: N643_13040.
  Crotonoyl-CoA <=> (S)-3-Hydroxybutanoyl-CoA. (S)-3-Hydroxybutanoyl-CoA <=> Crotonoyl-CoA + H2O (R03026, EC 4.2.1.17). Catalysed by 3-hydroxyacyl-CoA dehydrogenase / enoyl-CoA hydratase / 3-hydroxybutyryl-CoA epimerase: fadJ; 3-hydroxyacyl-CoA dehydrogenase / enoyl-CoA hydratase / 3-hydroxybutyryl-CoA epimerase / enoyl-CoA isomerase: fadB.
  (S)-3-Hydroxybutanoyl-CoA <=> Acetoacetyl-CoA. (S)-3-Hydroxybutanoyl-CoA + NAD+ <=> Acetoacetyl-CoA + NADH + H+ (R01975, EC 1.1.1.35). Catalysed by 3-hydroxyacyl-CoA dehydrogenase / enoyl-CoA hydratase / 3-hydroxybutyryl-CoA epimerase: fadJ; 3-hydroxyacyl-CoA dehydrogenase / enoyl-CoA hydratase / 3-hydroxybutyryl-CoA epimerase / enoyl-CoA isomerase: fadB.
  Acetoacetyl-CoA <=> Acetyl-CoA. 2 Acetyl-CoA <=> CoA + Acetoacetyl-CoA (R00238, EC 2.3.1.9). Catalysed by acetyl-CoA C-acetyltransferase: N643_12865.
  Hydrogen peroxide => Oxygen. 2 Hydrogen peroxide <=> Oxygen + 2 H2O (R00009, EC 1.11.1.6). Catalysed by catalase: katE (N643_05590).
  Glycine => L-Serine. 5,10-Methylenetetrahydrofolate + Glycine + H2O <=> Tetrahydrofolate + L-Serine (R00945, EC 2.1.2.1). Catalysed by glycine hydroxymethyltransferase: glyA (N643_11335).
  (S)-Malate <=> Pyruvate. (S)-Malate + NAD+ <=> Pyruvate + CO2 + NADH + H+ (R00214, EC 1.1.1.38). Catalysed by malate dehydrogenase (oxaloacetate-decarboxylating): N643_06670.
  CO2 => Formate. CO2 + Hydrogen <=> Formate (R12754, EC 1.17.98.5). Catalysed by formate dehydrogenase (hydrogenase) / hydrogen-dependent carbon dioxide reductase: N643_18800, N643_18805.
  10-Formyltetrahydrofolate => 5,10-Methenyltetrahydrofolate. 5,10-Methenyltetrahydrofolate + H2O <=> 10-Formyltetrahydrofolate + H+ (R01655, EC 3.5.4.9). Catalysed by methylenetetrahydrofolate dehydrogenase (NADP+) / methenyltetrahydrofolate cyclohydrolase: N643_02290.
  5,10-Methenyltetrahydrofolate => 5,10-Methylenetetrahydrofolate. 5,10-Methylenetetrahydrofolate + NADP+ <=> 5,10-Methenyltetrahydrofolate + NADPH (R01220, EC 1.5.1.5). Catalysed by methylenetetrahydrofolate dehydrogenase (NADP+) / methenyltetrahydrofolate cyclohydrolase: N643_02290.
  5,10-Methylenetetrahydrofolate => 5-Methyltetrahydrofolate. 5-Methyltetrahydrofolate + NAD+ <=> 5,10-Methylenetetrahydrofolate + NADH + H+ (R07168, EC 1.5.1.54). Catalysed by methylenetetrahydrofolate reductase (NADH): metF (N643_18120).
  2-Dehydro-3-deoxy-D-gluconate => 2-Dehydro-3-deoxy-6-phospho-D-gluconate. ATP + 2-Dehydro-3-deoxy-D-gluconate <=> ADP + 2-Dehydro-3-deoxy-6-phospho-D-gluconate (R01541, EC 2.7.1.45). Catalysed by 2-dehydro-3-deoxygluconokinase: N643_15945.
  Oxaloacetate => Phosphoenolpyruvate. ATP + Oxaloacetate <=> ADP + Phosphoenolpyruvate + CO2 (R00341, EC 4.1.1.49). Catalysed by phosphoenolpyruvate carboxykinase (ATP): N643_15415.
  (S)-Malate <=> Pyruvate + CO2. (S)-Malate + NADP+ <=> Pyruvate + CO2 + NADPH + H+ (R00216, EC 1.1.1.40). Catalysed by malate dehydrogenase (oxaloacetate-decarboxylating)(NADP+): N643_10925.
  D-Ribose 5-phosphate <=> 5-Phospho-alpha-D-ribose 1-diphosphate. ATP + D-Ribose 5-phosphate <=> AMP + 5-Phospho-alpha-D-ribose 1-diphosphate (R01049, EC 2.7.6.1). Catalysed by ribose-phosphate pyrophosphokinase: N643_07935.
  2-Oxoglutarate <=> L-Glutamate. L-Glutamate + NADP+ + H2O <=> 2-Oxoglutarate + Ammonia + NADPH + H+ (R00248, EC 1.4.1.3). Catalysed by glutamate dehydrogenase (NAD(P)+): N643_08020.
  (S)-Malate <=> Acetyl-CoA + Glyoxylate. (S)-Malate + CoA <=> Acetyl-CoA + H2O + Glyoxylate (R00472, EC 2.3.3.9). Catalysed by malate synthase: N643_18435.
  Succinate semialdehyde <=> 4-Hydroxybutanoic acid. 4-Hydroxybutanoic acid + NAD+ <=> Succinate semialdehyde + NADH + H+ (R01644, EC 1.1.1.61). Catalysed by 4-hydroxybutyrate dehydrogenase / sulfolactaldehyde 3-reductase: N643_17755.
  2-Oxoglutarate => Succinyl-CoA. 2-Oxoglutarate + CoA + NAD+ <=> Succinyl-CoA + CO2 + NADH + H+ (R08549, EC 1.2.1.105). Catalysed by 2-oxoglutarate dehydrogenase E1 component: N643_03165; dihydrolipoyl dehydrogenase: N643_00715.
  alpha-D-Glucose 6-phosphate <=> beta-D-Fructose 6-phosphate (R02740, EC 5.3.1.9). Catalysed by glucose-6-phosphate isomerase: pgi.
  L-Serine => Ammonia + Pyruvate. L-Serine <=> Pyruvate + Ammonia (R00220, EC 4.3.1.17, 4.3.1.19). Catalysed by L-serine dehydratase: N643_08175, N643_09790, N643_12655, N643_14165; threonine dehydratase: N643_14185, N643_17240.
  Ammonia => Carbamoyl phosphate. ATP + Ammonia + HCO3- <=> ADP + Carbamoyl phosphate + H2O (R00150, EC 2.7.2.2). Catalysed by carbamate kinase: N643_13105, N643_19670.
  Formate => CO2. Formate + NAD+ <=> H+ + CO2 + NADH (R00519, EC 1.17.1.9). Catalysed by formate dehydrogenase major subunit: N643_17830, N643_17835; formate dehydrogenase iron-sulfur subunit: N643_17825; formate dehydrogenase subunit gamma: N643_17820.
  D-Gluconic acid => 6-Phospho-D-gluconate. ATP + D-Gluconic acid <=> ADP + 6-Phospho-D-gluconate (R01737, EC 2.7.1.12). Catalysed by gluconokinase: gntK (N643_15580), idnK (N643_19760).
  Formaldehyde => Formate. S-(Hydroxymethyl)glutathione + NAD+ <=> S-Formylglutathione + NADH + H+ (R06983, EC 1.1.1.284). Catalysed by S-(hydroxymethyl)glutathione dehydrogenase / alcohol dehydrogenase: N643_07020.

Modules complete in this genome
  Serine biosynthesis, glycerate-3P => serine (M00020)
  Cysteine biosynthesis, serine => cysteine (M00021)
  Citrate cycle, first carbon oxidation, oxaloacetate => 2-oxoglutarate (M00010)
  Glycolysis, core module involving three-carbon compounds (M00002)
  Pentose phosphate pathway (Pentose phosphate cycle) (M00004)
  PRPP biosynthesis, ribose-5P => PRPP (M00005)
  Pentose phosphate pathway, oxidative phase, glucose-6P => ribulose-5P (M00006)
  Glycolysis (Embden-Meyerhof pathway), glucose => pyruvate (M00001)
  Pentose phosphate pathway, non-oxidative phase, fructose-6P => ribose-5P (M00007)
  Entner-Doudoroff pathway, glucose-6P => glyceraldehyde-3P + pyruvate (M00008)
  Glycine cleavage system (M00621)
  Phosphate acetyltransferase-acetate kinase pathway, acetyl-CoA => acetate (M00579)
  CAM (Crassulacean acid metabolism), dark (M00168)
  Pyruvate oxidation, pyruvate => acetyl-CoA (M00307)
  Methylcitrate cycle (M00982)
